Methane metabolism in Faecalimonas nexilis
Subsystem of 29361.0 (lanl/friendlyNets), a genome-scale metabolic model of Faecalimonas nexilis. It holds 4 reactions and 8 genes.
The model file names no subsystems; reactions are grouped by the subsystem or pathway that their identifiers have in BiGG, VMH, KEGG or MetaCyc, so a group may be only a fragment of its pathway.

reaction | equation | compartment | EC | gene rule | PMID
S-(hydroxymethyl)glutathione synthase | Formaldehyde + GSH <=> S-(Hydroxymethyl)glutathione | cytosol | 4.4.1.22 | - | -
ATP:D-fructose-6-phosphate 1-phosphotransferase | D-fructose-6-phosphate + ATP => D-fructose-1,6-bisphosphate + ADP + H+ | cytosol | 2.7.1.11 | MCC3675235.1 or MCC3675562.1 or MCC3675949.1 or MCC3674725.1 or MCC3678525.1 | -
D-Fructose-1,6-bisphosphate 1-phosphohydrolase | H2O + D-fructose-1,6-bisphosphate => Phosphate + D-fructose-6-phosphate | cytosol | 3.1.3.11 | MCC3676178.1 | -
D-fructose-1,6-bisphosphate D-glyceraldehyde-3-phosphate-lyase (glycerone-phosphate-forming) | D-fructose-1,6-bisphosphate <=> Glycerone-phosphate + Glyceraldehyde3-phosphate | cytosol | 4.1.2.13 | MCC3677648.1 or MCC3674903.1 | -

Genes: MCC3675235.1, MCC3675562.1, MCC3675949.1, MCC3674725.1, MCC3678525.1, MCC3676178.1, MCC3677648.1, MCC3674903.1